Organism: Yersinia bercovieri ATCC 43970
Category: Metabolite Pathway / Metabolic
Propagated by homology from SMP0002063

Summary
Fructosamines are compounds that result from glycation reactions between a sugar and a primary amine, followed by isomerization via the Amadori rearrangement. In fructoselysine degradation, fructoselysine firstly converts to 1-[(5-Amino-5-carboxypentyl)amino]-1-deoxyfructose by protein frlC, and then 1-[(5-Amino-5-carboxypentyl)amino]-1-deoxyfructose is transformed to fructoselysine-6-phosphate by fructoselysine kinase which is powered by ATP. Fructoselysine-6-phosphate finally degrades to β-D-Glucose 6-phosphate and L-lysine by fructoselysine 6-phosphate deglycase.

Pathway: Fructoselysine and Psicoselysine Degradation (SMP0645863)